One subsystem of GCF_001422545 (apachecolab/GEM-Generation-Pipeline), a genome-scale metabolic model of an organism or community that the file does not name: 6 reactions and 10 genes.
The model file names no subsystems; reactions are grouped by the subsystem or pathway that their identifiers have in BiGG, VMH, KEGG or MetaCyc, so a group may be only a fragment of its pathway.

1. Glycerol-3-phosphate dehydrogenase (FAD), EC 1.1.5.3, 1.1.99.5
   FAD + Glycerol 3-phosphate ⇌ Dihydroxyacetone phosphate + FADH2  (cytosol)
   Genes: WP_056848846.1

2. Isobutyryl-CoA mutase, EC 5.4.99.13
   Butanoyl-CoA ⇌ Isobutyryl-CoA  (cytosol)
   Genes: WP_056848228.1 and WP_056852005.1

3. Inositol 2-dehydrogenase, EC 1.1.1.18
   Myo-Inositol + NAD+ → 2-Inosose + H+ + NADH  (cytosol)
   Genes: WP_056849093.1 or WP_056849546.1

4. 3-oxoacid CoA-transferase (Succinyl-CoA: acetoacetate), EC 2.8.3.5
   Acetoacetate + Succinyl-CoA ⇌ Acetoacetyl-CoA + Succinate  (cytosol)
   Genes: WP_056849992.1 or WP_056849993.1 or (WP_056849992.1 and WP_056849993.1)

5. Fumarate reductase / succinate dehydrogenase (irreversible) (periplasmic, membrane potential dissipating)
   2 H+ [periplasm] + Menaquinone 8 [cytosol] + Succinate [cytosol] → Fumarate [cytosol] + 2 H+ [cytosol] + Menaquinol 8 [cytosol]
   Genes: WP_056848309.1 and WP_056848310.1 and WP_056848311.1

6. Vinylacetyl-CoA Delta-isomerase, EC 5.3.3.3
   Vinylacetyl-CoA ⇌ Crotonoyl-CoA  (cytosol)

Genes: WP_056848309.1, WP_056848310.1, WP_056848311.1, WP_056848846.1, WP_056848228.1, WP_056852005.1, WP_056849093.1, WP_056849546.1, WP_056849992.1, WP_056849993.1

Subsystem: Central Metabolism